Exopolysaccharide biosynthesis - Streptococcus suis P1/7 (serotype 2)
KEGG pathway ssi00543
Organism: Streptococcus suis P1/7 (serotype 2) (Prokaryotes > Bacteria > Bacilli > Streptococcus)
Projected from a reference pathway through KEGG orthologs, so not all of it need apply to this organism.
Class: Metabolism > Glycan biosynthesis and metabolism

[Genes]
  rgpG (SSU1672): putative glycosyl transferase [K02851; EC 2.7.8.33, 2.7.8.35]
  SSU0307: putative membrane protein [K11936; EC 2.4.1.-]
  cysE (SSU1720): serine acetyltransferase [K00640; EC 2.3.1.30]
